SRR9222073.asm1 (Gibbons-Lab/2021_microbiome_course_data): Amino Acid Metabolism
Organism: an organism or community that the file does not name
35 reactions and 17 genes.
The model file names no subsystems; reactions are grouped by the subsystem or pathway that their identifiers have in BiGG, VMH, KEGG or MetaCyc, so a group may be only a fragment of its pathway.

- 2 methylbutyraldehyde + H2O + Nicotinamide adenine dinucleotide <=> 2 methyl butanoic acid + 2 H+ + Nicotinamide adenine dinucleotide - reduced in the cytosol. 2 methylbutanal dehydrogenase acid forming, no gene assigned.
- O-Acetyl-L-serine + Reduced thioredoxin + Thiosulfate => Acetate + L-Cysteine + Sulfite + Oxidized thioredoxin + H+ in the cytosol. O3-Acetyl-L-serine acetate-lyase (adding hydrogen sulfide), encoded by k79_104_43.
- 2-Oxoglutarate + L-Cysteine => L-Glutamate + Mercaptopyruvate in the cytosol. Aspartate transaminase, encoded by k79_11_50.
- 2-Oxoglutarate + N6 Acetyl LL 2 6 diaminoheptanedioate + H+ <=> N Acetyl L 2 amino 6 oxopimelate + L-Glutamate in the cytosol. Acetyldiaminopimelate transaminase, no gene assigned.
- Ala L glu L + H2O <=> L-Alanine + L-Glutamate in the cytosol. Aminopeptidase, encoded by k79_56_37.
- Ala L asp L + H2O <=> L-Alanine + L-Aspartate in the cytosol. Aminopeptidase, encoded by k79_56_37.
- H2O + H+ + Met L ala L C8H16N2O3S <=> L-Alanine + L-Methionine in the cytosol. Aminopeptidase, encoded by k79_56_37.
- Gly asp L + H2O <=> L-Aspartate + Glycine in the cytosol. Aminopeptidase, encoded by k79_56_37.
- L-Arogenate + Oxaloacetate <=> L-Aspartate + Prephenate + H+ in the cytosol. L-Aspartate 2-oxoglutarate aminotransferase, encoded by k79_23_52.
- Gly asn L + H2O <=> L-Asparagine + Glycine in the cytosol. Aminopeptidase, encoded by k79_56_37.
- Gly glu L + H2O <=> L-Glutamate + Glycine in the cytosol. Aminopeptidase, encoded by k79_56_37.
- N2-Acetyl-L-ornithine + L-Glutamate <=> N-Acetyl-L-glutamate + Ornithine in the cytosol. Ornithine transacetylase (EC 2.3.1.35), no gene assigned.
- Gly pro L C7H12N2O3 + H2O => Glycine + H+ + L-Proline in the cytosol. Aminopeptidase, encoded by k79_56_37.
- H2O + Proline-histidine-glutamine tripeptide => L-Glutamate + L-Histidine + L-Proline in the cytosol. Aminopeptidase, encoded by k79_56_37.
- H2O + Serine-glutamine-glycine tripeptide => L-Glutamate + Glycine + L-Serine in the cytosol. Aminopeptidase, encoded by k79_56_37.
- 4-Phospho-L-aspartate + Nicotinamide adenine dinucleotide phosphate - reduced + H+ <=> L-Aspartate 4-semialdehyde + Nicotinamide adenine dinucleotide phosphate + Phosphate in the cytosol. Aspartate-semialdehyde dehydrogenase, encoded by k79_23_15.
- 2 ATP + L-Glutamine + H2O + Bicarbonate => 2 ADP + Carbamoyl phosphate + L-Glutamate + 2 H+ + Phosphate in the cytosol. Carbamoyl-phosphate synthase (glutamine-hydrolysing), encoded by k79_34_5 and k79_34_6.
- D-Erythrose 4-phosphate + H2O + Phosphoenolpyruvate => 2-Dehydro-3-deoxy-D-arabino-heptonate 7-phosphate + Phosphate in the cytosol. 3-deoxy-D-arabino-heptulosonate 7-phosphate synthetase, encoded by k79_87_40.
- 2-Dehydro-3-deoxy-D-arabino-heptonate 7-phosphate => 3-Dehydroquinate + Phosphate in the cytosol. 3-dehydroquinate synthase, encoded by k79_87_91.
- H2O + L-Histidinol phosphate => L-Histidinol + Phosphate in the cytosol. Histidinol-phosphatase, encoded by k79_56_2.
- Glyceraldehyde 3-phosphate + L-Glutamine + Alpha-D-Ribose 5-phosphate => L-Glutamate + 3 H2O + H+ + Phosphate + Pyridoxal 5'-phosphate in the cytosol. Pyridoxal-5-phosphate synthase, encoded by k79_119_52 and k79_119_53.
- Glyceraldehyde 3-phosphate + L-Glutamine + D-Ribulose 5-phosphate => L-Glutamate + 3 H2O + H+ + Phosphate + Pyridoxal 5'-phosphate in the cytosol. Pyridoxal-5-phosphate synthase, encoded by k79_119_52 and k79_119_53.
- 2-Methylbutanoyl-CoA + Phosphate => 2 methylbutanoyl p + Coenzyme A in the cytosol. 2 oxobutanoyl coa phosphotransacetylation, encoded by k79_85_28.
- 2 methylbutanoyl p + ADP => 2 methyl butanoic acid + ATP in the cytosol. 2 methylbutanoyl p acyl kinase, encoded by k79_97_87.
- Isovaleryl-CoA + Phosphate => Coenzyme A + Isovaleryl phosphate in the cytosol. Isovaleryl coa phosphotransacetylation, encoded by k79_85_28.
- ADP + Isovaleryl phosphate => 3 methylbutanoic acid + ATP in the cytosol. Isovaleryl p acyl kinase, encoded by k79_97_87.
- Isobutyryl-CoA + Phosphate => Coenzyme A + Isobutyryl phosphate in the cytosol. Isobutyryl phosphotransacetylase, encoded by k79_85_28.
- ADP + Isobutyryl phosphate => 2 methylpropanoic acid + ATP in the cytosol. Isobutyryl p acyl kinase, encoded by k79_97_87.
- 2 methylpropanoic acid [cytosol] + H+ [cytosol] <=> 2 methylpropanoic acid [extracellular space] + H+ [extracellular space]. 2 methylpropanoic acid transport H symport, no gene assigned.
- ATP + Shikimate => ADP + Shikimate 5-phosphate + H+ in the cytosol. Shikimate kinase, encoded by k79_26_98.
- Phosphoenolpyruvate + Shikimate 5-phosphate <=> 5-O-(1-Carboxyvinyl)-3-phosphoshikimate + Phosphate in the cytosol. 3-phosphoshikimate 1-carboxyvinyltransferase, encoded by k79_87_90.
- 5-O-(1-Carboxyvinyl)-3-phosphoshikimate => Chorismate + Phosphate in the cytosol. Chorismate synthase, encoded by k79_87_92.
- O2 + Phenylpyruvate => Benzaldehyde + H+ + Oxalate in the cytosol. Phenylpyruvate oxidation chemical, no gene assigned.
- L-Homoserine + O-Phospho-L-serine => O-Phospho-L-homoserine + L-Serine in the cytosol. Phosphoserine:homoserine phosphotransferase, no gene assigned.
- H2O + O-Phospho-L-homoserine => Phosphate + L-Threonine in the cytosol. Threonine synthase, no gene assigned.